1440772.3 (emmamglass/PATHGENN): Synthesis and degradation of ketone bodies
Organism: Streptococcus pyogenes STAB901
3 reactions and 3 genes.
The model file names no subsystems; reactions are grouped by the subsystem or pathway that their identifiers have in BiGG, VMH, KEGG or MetaCyc, so a group may be only a fragment of its pathway.
The model names genes by KEGG entries, such as spyo:STAB901_06765. These are probably homologs, not this organism's own genes.

1. 3-Hydroxybutanoate:Nad+ Oxidoreductase, Glyoxysome, EC 1.1.1.30
   (R)-3-Hydroxybutanoate + NAD <-> NADH + H+ + Acetoacetate  (cytosol)
   Genes: spyo:STAB901_06765

2. Succinyl-Coa:Acetoacetate Coa-Transferase, EC 2.8.3.5
   Acetoacetate + Succinyl-CoA <-> Acetoacetyl-CoA + Succinate  (cytosol)
   Genes: bfv:C628_06315

3. Hydroxymethylglutaryl Coa Synthase, Mitochondrial, EC 2.3.3.10, 4.1.3.5
   H2O + Acetyl-CoA + Acetoacetyl-CoA -> CoA + H+ + HMG-CoA  (cytosol)
   Genes: spyo:STAB901_03700